SRR9220676.asm1 (Gibbons-Lab/2021_microbiome_course_data): NAD Metabolism
Organism: an organism or community that the file does not name
4 reactions and 3 genes.
The model file names no subsystems; reactions are grouped by the subsystem or pathway that their identifiers have in BiGG, VMH, KEGG or MetaCyc, so a group may be only a fragment of its pathway.

reaction | equation | compartment | EC | gene rule | PMID
Deamino-NAD+ nucleotidohydrolase | Deamino-NAD+ + H2O → AMP + 2 H+ + Nicotinate D-ribonucleotide | cytosol | 3.6.1.22, 3.6.1.9 | k141_105_120 | -
Nicotinate-mononucleotide adenylyltransferase | ATP + Deamino-NAD+ + L-Glutamine + H2O → AMP + L-Glutamate + H+ + NAD+ + Diphosphate | cytosol | 6.3.5.1 | k141_116_85 | -
Purine nucleoside phosphorylase | Phosphate + N Ribosylnicotinamide ⇌ H+ + Nicotinamide + Alpha-D-Ribose 1-phosphate | cytosol | 2.4.2.1 | k141_123_13 | -
Nucleotide phosphatase | H+ + Nicotinate + Alpha-D-Ribose 1-phosphate → Nicotinate D-ribonucleoside + Phosphate | cytosol | 2.4.2.1 | - | -